Fructose and mannose metabolism in Rhodotorula toruloides NP11
Subsystem of Rhodosporidium toruloides-GEM_v1.3.0 (ranaabarghout/kinGEMs), a genome-scale metabolic model of Rhodotorula toruloides NP11. It holds 20 reactions and 15 genes.
The model file names no subsystems; reactions are grouped by the subsystem or pathway that their identifiers have in BiGG, VMH, KEGG or MetaCyc, so a group may be only a fragment of its pathway.

reaction | equation | compartment | EC | gene rule | PMID
r_0322: D-fructose 1-phosphate D-glyceraldehyde-3-phosphate-lyase | D-fructose 1-phosphate => D-glyceraldehyde + dihydroxyacetone phosphate | cytoplasm | 4.1.2.13 | RHTO_03043 | -
r_1054: triose-phosphate isomerase | dihydroxyacetone phosphate => glyceraldehyde 3-phosphate | cytoplasm | 5.3.1.1 | RHTO_01329 | -
r_0323: D-sorbitol dehydrogenase (D-fructose producing) | D-glucitol + NAD => D-fructose + H+ + NADH | cytoplasm | 1.1.1.14 | RHTO_01629 or RHTO_01970 | -
r_0533: hexokinase (D-fructose:ATP) | ATP + D-fructose => ADP + D-fructose 6-phosphate + H+ | cytoplasm | 2.7.1.1 | RHTO_06072 or RHTO_06870 | -
r_0090: 6-phosphofructo-2-kinase | ATP + D-fructose 6-phosphate => ADP + beta-D-fructose 2,6-bisphosphate + H+ | cytoplasm | 2.7.1.105 | RHTO_02818 | -
r_0448: fructose-2,6-bisphosphate 2-phosphatase | beta-D-fructose 2,6-bisphosphate + H2O => D-fructose 6-phosphate + phosphate | cytoplasm | 3.1.3.46 | RHTO_00056 or RHTO_02818 | -
r_0886: phosphofructokinase | ATP + D-fructose 6-phosphate => ADP + D-fructose 1,6-bisphosphate + H+ | cytoplasm | 2.7.1.11 | RHTO_00494 | -
r_0449: fructose-bisphosphatase | D-fructose 1,6-bisphosphate + H2O => D-fructose 6-phosphate + phosphate | cytoplasm | 3.1.3.11 | RHTO_03046 | -
r_0450: fructose-bisphosphate aldolase | D-fructose 1,6-bisphosphate => dihydroxyacetone phosphate + glyceraldehyde 3-phosphate | cytoplasm | 4.1.2.13 | RHTO_03043 | -
r_0354: dihydroxyacetone kinase | ATP + glycerone => ADP + dihydroxyacetone phosphate + H+ | cytoplasm | 2.7.1.28, 2.7.1.29 | RHTO_04669 | -
r_0534: hexokinase (D-glucose:ATP) | ATP + D-glucose => ADP + D-glucose 6-phosphate + H+ | cytoplasm | 2.7.1.1, 2.7.1.2 | RHTO_06072 or RHTO_06870 | -
r_0535: hexokinase (D-mannose:ATP) | ATP + D-mannose => ADP + D-mannose 6-phosphate + H+ | cytoplasm | 2.7.1.1 | RHTO_06072 or RHTO_06870 | -
r_0723: mannose-6-phosphate isomerase | D-mannose 6-phosphate => D-fructose 6-phosphate | cytoplasm | 5.3.1.8 | RHTO_04622 | -
r_0691: L-sorbitol dehydrogenase (L-sorbose-producing) | L-glucitol + NAD => H+ + L-sorbose + NADH | cytoplasm | 1.1.1.14 | RHTO_01970 | -
r_0722: mannose-1-phosphate guanylyltransferase | D-mannose 1-phosphate + GTP + H+ => diphosphate + GDP-alpha-D-mannose | cytoplasm | 2.7.7.13 | RHTO_02463 | -
r_0887: phosphofructokinase (s7p) | ATP + sedoheptulose 7-phosphate => ADP + H+ + sedoheptulose 1,7-bisphosphate | cytoplasm | 2.7.1.11 | RHTO_00494 | -
r_0990: sedoheptulose 1,7-bisphosphate D-glyceraldehyde-3-phosphate-lyase | sedoheptulose 1,7-bisphosphate => D-erythrose 4-phosphate + dihydroxyacetone phosphate | cytoplasm | 4.1.2.13 | RHTO_03043 | -
r_0902: phosphomannomutase | D-mannose 1-phosphate => D-mannose 6-phosphate | cytoplasm | 5.4.2.8 | RHTO_04193 | -
r_4282: ATP:D-fructose-6-phosphate 2-phosphotransferase | ATP + beta-D-Fructose 6-phosphate => ADP + beta-D-fructose 2,6-bisphosphate + H+ | cytoplasm | 2.7.1.105, 3.1.3.46 | RHTO_00056 | -
y200002: mannitol dehydrogenase | D-mannitol + NADP(+) => D-fructose + H+ + NADPH | cytoplasm | 1.1.1.138 | RHTO_00373 | -

Genes: RHTO_02818, RHTO_03043, RHTO_01629, RHTO_01970, RHTO_04669, RHTO_00056, RHTO_03046, RHTO_06072, RHTO_06870, RHTO_02463, RHTO_04622, RHTO_00494, RHTO_04193, RHTO_01329, RHTO_00373